Fatty acid synthesis in Paraclostridium bifermentans ATCC 638
Subsystem of AGORA2 Paraclostridium bifermentans ATCC 638, a genome-scale metabolic model of Paraclostridium bifermentans ATCC 638, version 2.01. It holds 77 reactions and 6 genes.
Reactions are grouped by the subsystem they have in other AGORA2 strains.

- proton + Malonyl-[acyl-carrier protein] + Octanoyl-ACP (n-C8:0ACP) => 3-Oxodecanoyl-[acyl-carrier protein] + acyl carrier protein + Carbon dioxide in the cytoplasm. 3-oxoacyl-[acyl-carrier-protein] synthase (n-C10:0) (EC 2.3.1.41), encoded by Paraclostridium_bifermentans_ATCC_638__.RAST.CDS.2656 and Paraclostridium_bifermentans_ATCC_638__.RAST.CDS.2661.
- 3-Oxodecanoyl-[acyl-carrier protein] + proton + Nicotinamide adenine dinucleotide phosphate - reduced <=> (R)-3-Hydroxydecanoyl-[acyl-carrier protein] + Nicotinamide adenine dinucleotide phosphate in the cytoplasm. 3-oxoacyl-[acyl-carrier-protein] reductase (n-C10:0) (EC 1.1.1.100), encoded by Paraclostridium_bifermentans_ATCC_638__.RAST.CDS.2658 or Paraclostridium_bifermentans_ATCC_638__.RAST.CDS.1817 or Paraclostridium_bifermentans_ATCC_638__.RAST.CDS.1818 or Paraclostridium_bifermentans_ATCC_638__.RAST.CDS.1956.
- 10-methyl-undecanoyl-ACP + proton + Malonyl-[acyl-carrier protein] => 12-methyl-3-oxo-tridecanoyl-ACP + acyl carrier protein + Carbon dioxide in the cytoplasm. 10-methyl-undecanoyl-ACPmalonyl-[acyl-carrier-protein] C-acyltransferase (decarboxylating) (EC 2.3.1.41), encoded by Paraclostridium_bifermentans_ATCC_638__.RAST.CDS.2656 and Paraclostridium_bifermentans_ATCC_638__.RAST.CDS.2661.
- 12-methyl-3-oxo-tridecanoyl-ACP + proton + Nicotinamide adenine dinucleotide phosphate - reduced <=> 12-methyl-3-hydroxy-tridecanoyl-ACP + Nicotinamide adenine dinucleotide phosphate in the cytoplasm. 12-methyl-3-oxo-tridecanoyl-ACPNADP+ oxidoreductase (EC 1.1.1.100), encoded by Paraclostridium_bifermentans_ATCC_638__.RAST.CDS.1956 or Paraclostridium_bifermentans_ATCC_638__.RAST.CDS.2658 or Paraclostridium_bifermentans_ATCC_638__.RAST.CDS.1818 or Paraclostridium_bifermentans_ATCC_638__.RAST.CDS.1817.
- Decanoyl-ACP (n-C10:0ACP) + proton + Malonyl-[acyl-carrier protein] => 3-Oxododecanoyl-[acyl-carrier protein] + acyl carrier protein + Carbon dioxide in the cytoplasm. 3-oxoacyl-[acyl-carrier-protein] synthase (n-C12:0) (EC 2.3.1.41), encoded by Paraclostridium_bifermentans_ATCC_638__.RAST.CDS.2661 and Paraclostridium_bifermentans_ATCC_638__.RAST.CDS.2656.
- 3-Oxododecanoyl-[acyl-carrier protein] + proton + Nicotinamide adenine dinucleotide phosphate - reduced <=> (R)-3-Hydroxydodecanoyl-[acyl-carrier protein] + Nicotinamide adenine dinucleotide phosphate in the cytoplasm. 3-oxoacyl-[acyl-carrier-protein] reductase (n-C12:0) (EC 1.1.1.100), encoded by Paraclostridium_bifermentans_ATCC_638__.RAST.CDS.1956 or Paraclostridium_bifermentans_ATCC_638__.RAST.CDS.2658 or Paraclostridium_bifermentans_ATCC_638__.RAST.CDS.1817 or Paraclostridium_bifermentans_ATCC_638__.RAST.CDS.1818.
- 12-methyl-tridecanoyl-ACP + proton + Malonyl-[acyl-carrier protein] => 14-methyl-3-oxo-pentadecanoyl-ACP + acyl carrier protein + Carbon dioxide in the cytoplasm. 12-methyl-tridecanoyl-ACPmalonyl-[acyl-carrier-protein] C-acyltransferase (decarboxylating) (EC 2.3.1.41), encoded by Paraclostridium_bifermentans_ATCC_638__.RAST.CDS.2656 and Paraclostridium_bifermentans_ATCC_638__.RAST.CDS.2661.
- 14-methyl-3-oxo-pentadecanoyl-ACP + proton + Nicotinamide adenine dinucleotide phosphate - reduced <=> 14-methyl-3-hydroxy-pentadecanoyl-ACP + Nicotinamide adenine dinucleotide phosphate in the cytoplasm. 14-methyl-3-oxo-pentadecanoyl-ACPNADP+ oxidoreductase (EC 1.1.1.100), encoded by Paraclostridium_bifermentans_ATCC_638__.RAST.CDS.1817 or Paraclostridium_bifermentans_ATCC_638__.RAST.CDS.2658 or Paraclostridium_bifermentans_ATCC_638__.RAST.CDS.1818 or Paraclostridium_bifermentans_ATCC_638__.RAST.CDS.1956.
- Dodecanoyl-ACP (n-C12:0ACP) + proton + Malonyl-[acyl-carrier protein] => 3-Oxotetradecanoyl-[acyl-carrier protein] + acyl carrier protein + Carbon dioxide in the cytoplasm. 3-oxoacyl-[acyl-carrier-protein] synthase (n-C14:0) (EC 2.3.1.41), encoded by Paraclostridium_bifermentans_ATCC_638__.RAST.CDS.2656 and Paraclostridium_bifermentans_ATCC_638__.RAST.CDS.2661.
- 3-Oxotetradecanoyl-[acyl-carrier protein] + proton + Nicotinamide adenine dinucleotide phosphate - reduced <=> (R)-3-Hydroxytetradecanoyl-[acyl-carrier protein] + Nicotinamide adenine dinucleotide phosphate in the cytoplasm. 3-oxoacyl-[acyl-carrier-protein] reductase (n-C14:0) (EC 1.1.1.100), encoded by Paraclostridium_bifermentans_ATCC_638__.RAST.CDS.1956 or Paraclostridium_bifermentans_ATCC_638__.RAST.CDS.1818 or Paraclostridium_bifermentans_ATCC_638__.RAST.CDS.2658 or Paraclostridium_bifermentans_ATCC_638__.RAST.CDS.1817.
- proton + Malonyl-[acyl-carrier protein] + Myristoyl-ACP (n-C14:0ACP) => 3-Oxohexadecanoyl-[acyl-carrier protein] + acyl carrier protein + Carbon dioxide in the cytoplasm. 3-oxoacyl-[acyl-carrier-protein] synthase (n-C16:0) (EC 2.3.1.41), encoded by Paraclostridium_bifermentans_ATCC_638__.RAST.CDS.2661 and Paraclostridium_bifermentans_ATCC_638__.RAST.CDS.2656.
- 3-Oxohexadecanoyl-[acyl-carrier protein] + proton + Nicotinamide adenine dinucleotide phosphate - reduced <=> R-3-hydroxypalmitoyl-[acyl-carrier protein] + Nicotinamide adenine dinucleotide phosphate in the cytoplasm. 3-oxoacyl-[acyl-carrier-protein] reductase (n-C16:0) (EC 1.1.1.100), encoded by Paraclostridium_bifermentans_ATCC_638__.RAST.CDS.1956 or Paraclostridium_bifermentans_ATCC_638__.RAST.CDS.1818 or Paraclostridium_bifermentans_ATCC_638__.RAST.CDS.2658 or Paraclostridium_bifermentans_ATCC_638__.RAST.CDS.1817.
- proton + Malonyl-[acyl-carrier protein] + Palmitoyl-ACP (n-C16:0ACP) => 3-Oxooctadecanoyl-[acyl-carrier protein] + acyl carrier protein + Carbon dioxide in the cytoplasm. 3-oxoacyl-[acyl-carrier-protein] synthase (n-C18:0) (EC 2.3.1.41), encoded by Paraclostridium_bifermentans_ATCC_638__.RAST.CDS.2656 and Paraclostridium_bifermentans_ATCC_638__.RAST.CDS.2661.
- 3-Oxooctadecanoyl-[acyl-carrier protein] + proton + Nicotinamide adenine dinucleotide phosphate - reduced <=> (R)-3-Hydroxyoctadecanoyl-[acyl-carrier protein] + Nicotinamide adenine dinucleotide phosphate in the cytoplasm. 3-oxoacyl-[acyl-carrier-protein] reductase (n-C18:0) (EC 1.1.1.100), encoded by Paraclostridium_bifermentans_ATCC_638__.RAST.CDS.1817 or Paraclostridium_bifermentans_ATCC_638__.RAST.CDS.2658 or Paraclostridium_bifermentans_ATCC_638__.RAST.CDS.1818 or Paraclostridium_bifermentans_ATCC_638__.RAST.CDS.1956.
- 2-methylpropionyl-ACP,isobutyryl-ACP + proton + Malonyl-[acyl-carrier protein] => 4-methyl-3-oxo-pentanoyl-ACP + acyl carrier protein + Carbon dioxide in the cytoplasm. 2-methylpropionyl-ACPmalonyl-[acyl-carrier-protein] C-acyltransferase (decarboxylating) (EC 2.3.1.41), encoded by Paraclostridium_bifermentans_ATCC_638__.RAST.CDS.2656 and Paraclostridium_bifermentans_ATCC_638__.RAST.CDS.2661.
- 4-methyl-3-oxo-pentanoyl-ACP + proton + Nicotinamide adenine dinucleotide phosphate - reduced <=> 4-methyl-3-hydroxy-pentanoyl-ACP + Nicotinamide adenine dinucleotide phosphate in the cytoplasm. 4-methyl-3-oxo-pentanoyl-ACPNADP+ oxidoreductase (EC 1.1.1.100), encoded by Paraclostridium_bifermentans_ATCC_638__.RAST.CDS.1956 or Paraclostridium_bifermentans_ATCC_638__.RAST.CDS.2658 or Paraclostridium_bifermentans_ATCC_638__.RAST.CDS.1817 or Paraclostridium_bifermentans_ATCC_638__.RAST.CDS.1818.
- 3-methylbutanoyl-ACP,isovaleryl-ACP + proton + Malonyl-[acyl-carrier protein] => 5-methyl-3-oxo-hexanoyl-ACP + acyl carrier protein + Carbon dioxide in the cytoplasm. 3-methylbutanoyl-ACPmalonyl-[acyl-carrier-protein] C-acyltransferase (decarboxylating) (EC 2.3.1.41), encoded by Paraclostridium_bifermentans_ATCC_638__.RAST.CDS.2661 and Paraclostridium_bifermentans_ATCC_638__.RAST.CDS.2656.
- 5-methyl-3-oxo-hexanoyl-ACP + proton + Nicotinamide adenine dinucleotide phosphate - reduced <=> 5-methyl-3-hydroxy-hexanoyl-ACP + Nicotinamide adenine dinucleotide phosphate in the cytoplasm. 5-methyl-3-oxo-hexanoyl-ACPNADP+ oxidoreductase (EC 1.1.1.100), encoded by Paraclostridium_bifermentans_ATCC_638__.RAST.CDS.1956 or Paraclostridium_bifermentans_ATCC_638__.RAST.CDS.2658 or Paraclostridium_bifermentans_ATCC_638__.RAST.CDS.1818 or Paraclostridium_bifermentans_ATCC_638__.RAST.CDS.1817.
- 5-methyl-3-hydroxy-hexanoyl-ACP => 5-methyl-trans-hex-2-enoyl-ACP + Water in the cytoplasm. 5-methyl-3-hydroxy-hexanoyl-ACP hydro-lyase (EC 4.2.1.59), no gene assigned.
- 5-methyl-trans-hex-2-enoyl-ACP + proton + Nicotinamide adenine dinucleotide phosphate - reduced => 5-methyl-hexanoyl-ACP + Nicotinamide adenine dinucleotide phosphate in the cytoplasm. 5mthex2eACP[c][e]:nad[c]P+ oxidoreductase (A-specific) (EC 1.3.1.10), no gene assigned.
- 5-methyl-hexanoyl-ACP + proton + Malonyl-[acyl-carrier protein] => 7-methyl-3-oxo-octanoyl-ACP + acyl carrier protein + Carbon dioxide in the cytoplasm. 5-methyl-hexanoyl-ACPmalonyl-[acyl-carrier-protein] C-acyltransferase (decarboxylating) (EC 2.3.1.41), encoded by Paraclostridium_bifermentans_ATCC_638__.RAST.CDS.2661 and Paraclostridium_bifermentans_ATCC_638__.RAST.CDS.2656.
- 7-methyl-3-oxo-octanoyl-ACP + proton + Nicotinamide adenine dinucleotide phosphate - reduced <=> 7-methyl-3-hydroxy-octanoyl-ACP + Nicotinamide adenine dinucleotide phosphate in the cytoplasm. 7-methyl-3-oxo-octanoyl-ACPNADP+ oxidoreductase (EC 1.1.1.100), encoded by Paraclostridium_bifermentans_ATCC_638__.RAST.CDS.2658 or Paraclostridium_bifermentans_ATCC_638__.RAST.CDS.1817 or Paraclostridium_bifermentans_ATCC_638__.RAST.CDS.1818 or Paraclostridium_bifermentans_ATCC_638__.RAST.CDS.1956.
- 7-methyl-3-hydroxy-octanoyl-ACP => 7-methyl-trans-oct-2-enoyl-ACP + Water in the cytoplasm. 7-methyl-3-hydroxy-octanoyl-ACP hydro-lyase (EC 4.2.1.59), no gene assigned.
- 7-methyl-trans-oct-2-enoyl-ACP + proton + Nicotinamide adenine dinucleotide phosphate - reduced => 7-methyl-octanoyl-ACP + Nicotinamide adenine dinucleotide phosphate in the cytoplasm. 7mtoct2eACP[c][e]:nad[c]P+ oxidoreductase (A-specific) (EC 1.3.1.10), no gene assigned.
- 7-methyl-octanoyl-ACP + proton + Malonyl-[acyl-carrier protein] => 9-methyl-3-oxo-decanoyl-ACP + acyl carrier protein + Carbon dioxide in the cytoplasm. 7-methyl-octanoyl-ACPmalonyl-[acyl-carrier-protein] C-acyltransferase (decarboxylating) (EC 2.3.1.41), encoded by Paraclostridium_bifermentans_ATCC_638__.RAST.CDS.2661 and Paraclostridium_bifermentans_ATCC_638__.RAST.CDS.2656.
- 9-methyl-3-oxo-decanoyl-ACP + proton + Nicotinamide adenine dinucleotide phosphate - reduced <=> 9-methyl-3-hydroxy-decanoyl-ACP + Nicotinamide adenine dinucleotide phosphate in the cytoplasm. 9-methyl-3-oxo-decanoyl-ACPNADP+ oxidoreductase (EC 1.1.1.100), encoded by Paraclostridium_bifermentans_ATCC_638__.RAST.CDS.1817 or Paraclostridium_bifermentans_ATCC_638__.RAST.CDS.2658 or Paraclostridium_bifermentans_ATCC_638__.RAST.CDS.1818 or Paraclostridium_bifermentans_ATCC_638__.RAST.CDS.1956.
- 9-methyl-3-hydroxy-decanoyl-ACP => 9-methyl-trans-dec-2-enoyl-ACP + Water in the cytoplasm. 9-methyl-3-hydroxy-decanoyl-ACP hydro-lyase (EC 4.2.1.59), no gene assigned.
- 9-methyl-trans-dec-2-enoyl-ACP + proton + Nicotinamide adenine dinucleotide phosphate - reduced => 9-methyl-decanoyl-ACP + Nicotinamide adenine dinucleotide phosphate in the cytoplasm. 9mtdec2eACP[c][e]:nad[c]P+ oxidoreductase (A-specific (EC 1.3.1.10), no gene assigned.
- 9-methyl-decanoyl-ACP + proton + Malonyl-[acyl-carrier protein] => 11-methyl-3-oxo-dodecanoyl-ACP + acyl carrier protein + Carbon dioxide in the cytoplasm. 9-methyl-decanoyl-ACPmalonyl-[acyl-carrier-protein] C-acyltransferase (decarboxylating) (EC 2.3.1.41), encoded by Paraclostridium_bifermentans_ATCC_638__.RAST.CDS.2661 and Paraclostridium_bifermentans_ATCC_638__.RAST.CDS.2656.
- 11-methyl-3-oxo-dodecanoyl-ACP + proton + Nicotinamide adenine dinucleotide phosphate - reduced <=> 11-methyl-3-hydroxy-dodecanoyl-ACP + Nicotinamide adenine dinucleotide phosphate in the cytoplasm. 11-methyl-3-oxo-dodecanoyl-ACPNADP+ oxidoreductase (EC 1.1.1.100), encoded by Paraclostridium_bifermentans_ATCC_638__.RAST.CDS.2658 or Paraclostridium_bifermentans_ATCC_638__.RAST.CDS.1817 or Paraclostridium_bifermentans_ATCC_638__.RAST.CDS.1818 or Paraclostridium_bifermentans_ATCC_638__.RAST.CDS.1956.
- 11-methyl-3-hydroxy-dodecanoyl-ACP => 11-methyl-trans-dodec-2-enoyl-ACP + Water in the cytoplasm. 11-methyl-3-hydroxy-dodecanoyl-ACP hydro-lyase (EC 4.2.1.59), no gene assigned.
- 11-methyl-trans-dodec-2-enoyl-ACP + proton + Nicotinamide adenine dinucleotide phosphate - reduced => 11-methyl-dodecanoyl-ACP + Nicotinamide adenine dinucleotide phosphate in the cytoplasm. 11mtddec2eACP[c][e]:nad[c]P+ oxidoreductase (A-specific) (EC 1.3.1.10), no gene assigned.
- 11-methyl-dodecanoyl-ACP + proton + Malonyl-[acyl-carrier protein] => 13-methyl-3-oxo-tetra-decanoyl-ACP + acyl carrier protein + Carbon dioxide in the cytoplasm. 11-methyl-dodecanoyl-ACPmalonyl-[acyl-carrier-protein] C-acyltransferase (decarboxylating) (EC 2.3.1.41), encoded by Paraclostridium_bifermentans_ATCC_638__.RAST.CDS.2661 and Paraclostridium_bifermentans_ATCC_638__.RAST.CDS.2656.
- 13-methyl-3-oxo-tetra-decanoyl-ACP + proton + Nicotinamide adenine dinucleotide phosphate - reduced <=> 13-methyl-3-hydroxy-tetra-decanoyl-ACP + Nicotinamide adenine dinucleotide phosphate in the cytoplasm. 13-methyl-3-oxo-tetra-decanoyl-ACPNADP+ oxidoreductase (EC 1.1.1.100), encoded by Paraclostridium_bifermentans_ATCC_638__.RAST.CDS.1818 or Paraclostridium_bifermentans_ATCC_638__.RAST.CDS.2658 or Paraclostridium_bifermentans_ATCC_638__.RAST.CDS.1817 or Paraclostridium_bifermentans_ATCC_638__.RAST.CDS.1956.
- 13-methyl-3-hydroxy-tetra-decanoyl-ACP => 13-methyl-trans-tetra-dec-2-enoyl-ACP + Water in the cytoplasm. 13-methyl-3-hydroxy-tetra-decanoyl-ACP hydro-lyase (EC 4.2.1.59), no gene assigned.
- 13-methyl-trans-tetra-dec-2-enoyl-ACP + proton + Nicotinamide adenine dinucleotide phosphate - reduced => 13-methyl-tetra-decanoyl-ACP + Nicotinamide adenine dinucleotide phosphate in the cytoplasm. 13mtmrs2eACP[c][e]:nad[c]P+ oxidoreductase (A-specific) (EC 1.3.1.10), no gene assigned.
- 13-methyl-tetra-decanoyl-ACP + proton + Malonyl-[acyl-carrier protein] => 15-methyl-3-oxo-hexa-decanoyl-ACP + acyl carrier protein + Carbon dioxide in the cytoplasm. 13-methyl-tetra-decanoyl-ACPmalonyl-[acyl-carrier-protein] C-acyltransferase (decarboxylating) (EC 2.3.1.41), encoded by Paraclostridium_bifermentans_ATCC_638__.RAST.CDS.2661 and Paraclostridium_bifermentans_ATCC_638__.RAST.CDS.2656.
- 15-methyl-3-oxo-hexa-decanoyl-ACP + proton + Nicotinamide adenine dinucleotide phosphate - reduced <=> 15-methyl-3-hydroxy-hexa-decanoyl-ACP + Nicotinamide adenine dinucleotide phosphate in the cytoplasm. 15-methyl-3-oxo-hexa-decanoyl-ACPNADP+ oxidoreductase (EC 1.1.1.100), encoded by Paraclostridium_bifermentans_ATCC_638__.RAST.CDS.1956 or Paraclostridium_bifermentans_ATCC_638__.RAST.CDS.2658 or Paraclostridium_bifermentans_ATCC_638__.RAST.CDS.1818 or Paraclostridium_bifermentans_ATCC_638__.RAST.CDS.1817.
- 15-methyl-3-hydroxy-hexa-decanoyl-ACP => 15-methyl-trans-hexa-dec-2-enoyl-ACP + Water in the cytoplasm. 15-methyl-3-hydroxy-hexa-decanoyl-ACP hydro-lyase (EC 4.2.1.59), no gene assigned.
- 15-methyl-trans-hexa-dec-2-enoyl-ACP + proton + Nicotinamide adenine dinucleotide phosphate - reduced => 15-methyl-hexa-decanoyl-ACP + Nicotinamide adenine dinucleotide phosphate in the cytoplasm. 15mtpalm2eACP[c][e]:nad[c]P+ oxidoreductase (A-specific) (EC 1.3.1.10), no gene assigned.
- 2-methylbutanoyl-ACP,2-methylbutyryl-ACP + proton + Malonyl-[acyl-carrier protein] => 4-methyl-3-oxo-hexanoyl-ACP + acyl carrier protein + Carbon dioxide in the cytoplasm. 4-methyl-3-oxo-hexanoyl-ACPmalonyl-[acyl-carrier-protein] C-acyltransferase (decarboxylating) (EC 2.3.1.41), encoded by Paraclostridium_bifermentans_ATCC_638__.RAST.CDS.2661 and Paraclostridium_bifermentans_ATCC_638__.RAST.CDS.2656.
- 4-methyl-3-oxo-hexanoyl-ACP + proton + Nicotinamide adenine dinucleotide phosphate - reduced <=> 4-methyl-3-hydroxy-hexanoyl-ACP + Nicotinamide adenine dinucleotide phosphate in the cytoplasm. 4-methyl-3-oxo-hexanoyl-ACPNADP+ oxidoreductase (EC 1.1.1.100), encoded by Paraclostridium_bifermentans_ATCC_638__.RAST.CDS.2658 or Paraclostridium_bifermentans_ATCC_638__.RAST.CDS.1817 or Paraclostridium_bifermentans_ATCC_638__.RAST.CDS.1818 or Paraclostridium_bifermentans_ATCC_638__.RAST.CDS.1956.
- 4-methyl-3-hydroxy-hexanoyl-ACP => 4-methyl-trans-hex-2-enoyl-ACP + Water in the cytoplasm. 4-methyl-3-hydroxy-hexanoyl-ACP hydro-lyase (EC 4.2.1.59), no gene assigned.
- 4-methyl-trans-hex-2-enoyl-ACP + proton + Nicotinamide adenine dinucleotide phosphate - reduced => 4-methyl-hexanoyl-ACP + Nicotinamide adenine dinucleotide phosphate in the cytoplasm. 4mthex2eACP[c][e]:nad[c]P+ oxidoreductase (A-specific) (EC 1.3.1.10), no gene assigned.
- 4-methyl-hexanoyl-ACP + proton + Malonyl-[acyl-carrier protein] => 6-methyl-3-oxo-octanoyl-ACP + acyl carrier protein + Carbon dioxide in the cytoplasm. 4-methyl-hexanoyl-ACPmalonyl-[acyl-carrier-protein] C-acyltransferase (decarboxylating) (EC 2.3.1.41), encoded by Paraclostridium_bifermentans_ATCC_638__.RAST.CDS.2661 and Paraclostridium_bifermentans_ATCC_638__.RAST.CDS.2656.
- 6-methyl-3-oxo-octanoyl-ACP + proton + Nicotinamide adenine dinucleotide phosphate - reduced <=> 6-methyl-3-hydroxy-octanoyl-ACP + Nicotinamide adenine dinucleotide phosphate in the cytoplasm. 6-methyl-3-oxo-octanoyl-ACPNADP+ oxidoreductase (EC 1.1.1.100), encoded by Paraclostridium_bifermentans_ATCC_638__.RAST.CDS.1956 or Paraclostridium_bifermentans_ATCC_638__.RAST.CDS.1818 or Paraclostridium_bifermentans_ATCC_638__.RAST.CDS.2658 or Paraclostridium_bifermentans_ATCC_638__.RAST.CDS.1817.
- 6-methyl-3-hydroxy-octanoyl-ACP => 6-methyl-trans-oct-2-enoyl-ACP + Water in the cytoplasm. 6-methyl-3-hydroxy-octanoyl-ACP hydro-lyase (EC 4.2.1.59), no gene assigned.
- 6-methyl-trans-oct-2-enoyl-ACP + proton + Nicotinamide adenine dinucleotide phosphate - reduced => 6-methyl-octanoyl-ACP + Nicotinamide adenine dinucleotide phosphate in the cytoplasm. 6mtoct2eACP[c][e]:nad[c]P+ oxidoreductase (A-specific) (EC 1.3.1.10), no gene assigned.
- 6-methyl-octanoyl-ACP + proton + Malonyl-[acyl-carrier protein] => 8-methyl-3-oxo-decanoyl-ACP + acyl carrier protein + Carbon dioxide in the cytoplasm. 6-methyl-octanoyl-ACPmalonyl-[acyl-carrier-protein] C-acyltransferase (decarboxylating) (EC 2.3.1.41), encoded by Paraclostridium_bifermentans_ATCC_638__.RAST.CDS.2661 and Paraclostridium_bifermentans_ATCC_638__.RAST.CDS.2656.
- 8-methyl-3-oxo-decanoyl-ACP + proton + Nicotinamide adenine dinucleotide phosphate - reduced <=> 8-methyl-3-hydroxy-decanoyl-ACP + Nicotinamide adenine dinucleotide phosphate in the cytoplasm. 8-methyl-3-oxo-decanoyl-ACPNADP+ oxidoreductase (EC 1.1.1.100), encoded by Paraclostridium_bifermentans_ATCC_638__.RAST.CDS.1817 or Paraclostridium_bifermentans_ATCC_638__.RAST.CDS.2658 or Paraclostridium_bifermentans_ATCC_638__.RAST.CDS.1818 or Paraclostridium_bifermentans_ATCC_638__.RAST.CDS.1956.
- 8-methyl-3-hydroxy-decanoyl-ACP => 8-methyl-trans-dec-2-enoyl-ACP + Water in the cytoplasm. 8-methyl-3-hydroxy-decanoyl-ACP hydro-lyase (EC 4.2.1.59), no gene assigned.
- 8-methyl-trans-dec-2-enoyl-ACP + proton + Nicotinamide adenine dinucleotide phosphate - reduced => 8-methyl-decanoyl-ACP + Nicotinamide adenine dinucleotide phosphate in the cytoplasm. 8mtdec2eACP[c][e]:nad[c]P+ oxidoreductase (A-specific) (EC 1.3.1.10), no gene assigned.
- 8-methyl-decanoyl-ACP + proton + Malonyl-[acyl-carrier protein] => 10-methyl-3-oxo-dodecanoyl-ACP + acyl carrier protein + Carbon dioxide in the cytoplasm. 8-methyl-decanoyl-ACPmalonyl-[acyl-carrier-protein] C-acyltransferase (decarboxylating) (EC 2.3.1.41), encoded by Paraclostridium_bifermentans_ATCC_638__.RAST.CDS.2661 and Paraclostridium_bifermentans_ATCC_638__.RAST.CDS.2656.
- 10-methyl-3-oxo-dodecanoyl-ACP + proton + Nicotinamide adenine dinucleotide phosphate - reduced <=> 10-methyl-3-hydroxy-dodecanoyl-ACP + Nicotinamide adenine dinucleotide phosphate in the cytoplasm. 10-methyl-3-oxo-dodecanoyl-ACPNADP+ oxidoreductase (EC 1.1.1.100), encoded by Paraclostridium_bifermentans_ATCC_638__.RAST.CDS.1818 or Paraclostridium_bifermentans_ATCC_638__.RAST.CDS.2658 or Paraclostridium_bifermentans_ATCC_638__.RAST.CDS.1817 or Paraclostridium_bifermentans_ATCC_638__.RAST.CDS.1956.
- 10-methyl-3-hydroxy-dodecanoyl-ACP => 10-methyl-trans-dodec-2-enoyl-ACP + Water in the cytoplasm. 10-methyl-3-hydroxy-dodecanoyl-ACP hydro-lyase (EC 4.2.1.59), no gene assigned.
- 10-methyl-trans-dodec-2-enoyl-ACP + proton + Nicotinamide adenine dinucleotide phosphate - reduced => 10-methyl-dodecanoyl-ACP + Nicotinamide adenine dinucleotide phosphate in the cytoplasm. 10mtddec2eACP[c][e]:nad[c]P+ oxidoreductase (A-specific) (EC 1.3.1.10), no gene assigned.
- 10-methyl-dodecanoyl-ACP + proton + Malonyl-[acyl-carrier protein] => 12-methyl-3-oxo-tetra-decanoyl-ACP + acyl carrier protein + Carbon dioxide in the cytoplasm. 10-methyl-dodecanoyl-ACPmalonyl-[acyl-carrier-protein] C-acyltransferase (decarboxylating) (EC 2.3.1.41), encoded by Paraclostridium_bifermentans_ATCC_638__.RAST.CDS.2661 and Paraclostridium_bifermentans_ATCC_638__.RAST.CDS.2656.
- 12-methyl-3-oxo-tetra-decanoyl-ACP + proton + Nicotinamide adenine dinucleotide phosphate - reduced <=> 12-methyl-3-hydroxy-tetra-decanoyl-ACP + Nicotinamide adenine dinucleotide phosphate in the cytoplasm. 12-methyl-3-oxo-tetra-decanoyl-ACPNADP+ oxidoreductase (EC 1.1.1.100), encoded by Paraclostridium_bifermentans_ATCC_638__.RAST.CDS.1956 or Paraclostridium_bifermentans_ATCC_638__.RAST.CDS.1818 or Paraclostridium_bifermentans_ATCC_638__.RAST.CDS.2658 or Paraclostridium_bifermentans_ATCC_638__.RAST.CDS.1817.
- 12-methyl-3-hydroxy-tetra-decanoyl-ACP => 12-methyl-trans-tetra-dec-2-enoyl-ACP + Water in the cytoplasm. 12-methyl-3-hydroxy-tetra-decanoyl-ACP hydro-lyase (EC 4.2.1.59), no gene assigned.
- 12-methyl-trans-tetra-dec-2-enoyl-ACP + proton + Nicotinamide adenine dinucleotide phosphate - reduced => 12-methyl-tetra-decanoyl-ACP + Nicotinamide adenine dinucleotide phosphate in the cytoplasm. 12mtmrs2eACP[c][e]:nad[c]P+ oxidoreductase (A-specific) (EC 1.3.1.10), no gene assigned.
- 12-methyl-tetra-decanoyl-ACP + proton + Malonyl-[acyl-carrier protein] => 14-methyl-3-oxo-hexa-decanoyl-ACP + acyl carrier protein + Carbon dioxide in the cytoplasm. 12-methyl-tetra-decanoyl-ACPmalonyl-[acyl-carrier-protein] C-acyltransferase (decarboxylating) (EC 2.3.1.41), encoded by Paraclostridium_bifermentans_ATCC_638__.RAST.CDS.2661 and Paraclostridium_bifermentans_ATCC_638__.RAST.CDS.2656.
- 14-methyl-3-oxo-hexa-decanoyl-ACP + proton + Nicotinamide adenine dinucleotide phosphate - reduced <=> 14-methyl-3-hydroxy-hexa-decanoyl-ACP + Nicotinamide adenine dinucleotide phosphate in the cytoplasm. 14-methyl-3-oxo-hexa-decanoyl-ACPNADP+ oxidoreductase (EC 1.1.1.100), encoded by Paraclostridium_bifermentans_ATCC_638__.RAST.CDS.2658 or Paraclostridium_bifermentans_ATCC_638__.RAST.CDS.1817 or Paraclostridium_bifermentans_ATCC_638__.RAST.CDS.1818 or Paraclostridium_bifermentans_ATCC_638__.RAST.CDS.1956.
- 14-methyl-3-hydroxy-hexa-decanoyl-ACP => 14-methyl-trans-hexa-dec-2-enoyl-ACP + Water in the cytoplasm. 14-methyl-3-hydroxy-hexa-decanoyl-ACP hydro-lyase (EC 4.2.1.59), no gene assigned.
- 14-methyl-trans-hexa-dec-2-enoyl-ACP + proton + Nicotinamide adenine dinucleotide phosphate - reduced => 14-methyl-hexa-decanoyl-ACP + Nicotinamide adenine dinucleotide phosphate in the cytoplasm. 14mtpalm2eACP[c][e]:nad[c]P+ oxidoreductase (A-specific) (EC 1.3.1.10), no gene assigned.
- 4-methyl-pentanoyl-ACP + proton + Malonyl-[acyl-carrier protein] => 6-methyl-3-oxo-heptanoyl-ACP + acyl carrier protein + Carbon dioxide in the cytoplasm. 4-methyl-pentanoyl-ACPmalonyl-[acyl-carrier-protein] C-acyltransferase (decarboxylating) (EC 2.3.1.41), encoded by Paraclostridium_bifermentans_ATCC_638__.RAST.CDS.2656 and Paraclostridium_bifermentans_ATCC_638__.RAST.CDS.2661.
- 6-methyl-3-oxo-heptanoyl-ACP + proton + Nicotinamide adenine dinucleotide phosphate - reduced <=> 6-methyl-3-hydroxy-heptanoyl-ACP + Nicotinamide adenine dinucleotide phosphate in the cytoplasm. 6-methyl-3-oxo-heptanoyl-ACPNADP+ oxidoreductase (EC 1.1.1.100), encoded by Paraclostridium_bifermentans_ATCC_638__.RAST.CDS.1956 or Paraclostridium_bifermentans_ATCC_638__.RAST.CDS.2658 or Paraclostridium_bifermentans_ATCC_638__.RAST.CDS.1818 or Paraclostridium_bifermentans_ATCC_638__.RAST.CDS.1817.
- Butyryl-ACP (n-C4:0ACP) + proton + Malonyl-[acyl-carrier protein] => 3-Oxohexanoyl-[acyl-carrier protein] + acyl carrier protein + Carbon dioxide in the cytoplasm. 3-oxoacyl-[acyl-carrier-protein] synthase (n-C6:0) (EC 2.3.1.41), encoded by Paraclostridium_bifermentans_ATCC_638__.RAST.CDS.2661 and Paraclostridium_bifermentans_ATCC_638__.RAST.CDS.2656.
- 3-Oxohexanoyl-[acyl-carrier protein] + proton + Nicotinamide adenine dinucleotide phosphate - reduced <=> (R)-3-Hydroxyhexanoyl-[acyl-carrier protein] + Nicotinamide adenine dinucleotide phosphate in the cytoplasm. 3-oxoacyl-[acyl-carrier-protein] reductase (n-C6:0) (EC 1.1.1.100), encoded by Paraclostridium_bifermentans_ATCC_638__.RAST.CDS.2658 or Paraclostridium_bifermentans_ATCC_638__.RAST.CDS.1818 or Paraclostridium_bifermentans_ATCC_638__.RAST.CDS.1817 or Paraclostridium_bifermentans_ATCC_638__.RAST.CDS.1956.
- 6-methyl-heptanoyl-ACP + proton + Malonyl-[acyl-carrier protein] => 8-methyl-3-oxo-nonanoyl-ACP + acyl carrier protein + Carbon dioxide in the cytoplasm. 6-methyl-heptanoyl-ACPmalonyl-[acyl-carrier-protein] C-acyltransferase (decarboxylating) (EC 2.3.1.41), encoded by Paraclostridium_bifermentans_ATCC_638__.RAST.CDS.2661 and Paraclostridium_bifermentans_ATCC_638__.RAST.CDS.2656.
- 8-methyl-3-oxo-nonanoyl-ACP + proton + Nicotinamide adenine dinucleotide phosphate - reduced <=> 8-methyl-3-hydroxy-nonanoyl-ACP + Nicotinamide adenine dinucleotide phosphate in the cytoplasm. 8-methyl-3-oxo-nonanoyl-ACPNADP+ oxidoreductase (EC 1.1.1.100), encoded by Paraclostridium_bifermentans_ATCC_638__.RAST.CDS.2658 or Paraclostridium_bifermentans_ATCC_638__.RAST.CDS.1817 or Paraclostridium_bifermentans_ATCC_638__.RAST.CDS.1818 or Paraclostridium_bifermentans_ATCC_638__.RAST.CDS.1956.
- proton + Hexanoyl-ACP (n-C6:0ACP) + Malonyl-[acyl-carrier protein] => 3-Oxooctanoyl-[acyl-carrier protein] + acyl carrier protein + Carbon dioxide in the cytoplasm. 3-oxoacyl-[acyl-carrier-protein] synthase (n-C8:0) (EC 2.3.1.41), encoded by Paraclostridium_bifermentans_ATCC_638__.RAST.CDS.2661 and Paraclostridium_bifermentans_ATCC_638__.RAST.CDS.2656.
- 3-Oxooctanoyl-[acyl-carrier protein] + proton + Nicotinamide adenine dinucleotide phosphate - reduced <=> (R)-3-Hydroxyoctanoyl-[acyl-carrier protein] + Nicotinamide adenine dinucleotide phosphate in the cytoplasm. 3-oxoacyl-[acyl-carrier-protein] reductase (n-C8:0) (EC 1.1.1.100), encoded by Paraclostridium_bifermentans_ATCC_638__.RAST.CDS.1956 or Paraclostridium_bifermentans_ATCC_638__.RAST.CDS.2658 or Paraclostridium_bifermentans_ATCC_638__.RAST.CDS.1818 or Paraclostridium_bifermentans_ATCC_638__.RAST.CDS.1817.
- 8-methyl-nonanoyl-ACP + proton + Malonyl-[acyl-carrier protein] => 10-methyl-3-oxo-undecanoyl-ACP + acyl carrier protein + Carbon dioxide in the cytoplasm. 8-methyl-nonanoyl-ACPmalonyl-[acyl-carrier-protein] C-acyltransferase (decarboxylating) (EC 2.3.1.41), encoded by Paraclostridium_bifermentans_ATCC_638__.RAST.CDS.2656 and Paraclostridium_bifermentans_ATCC_638__.RAST.CDS.2661.
- 10-methyl-3-oxo-undecanoyl-ACP + proton + Nicotinamide adenine dinucleotide phosphate - reduced <=> 10-methyl-3-hydroxy-undecanoyl-ACP + Nicotinamide adenine dinucleotide phosphate in the cytoplasm. 10-methyl-3-oxo-undecanoyl-ACPNADP+ oxidoreductase (EC 1.1.1.100), encoded by Paraclostridium_bifermentans_ATCC_638__.RAST.CDS.1817 or Paraclostridium_bifermentans_ATCC_638__.RAST.CDS.2658 or Paraclostridium_bifermentans_ATCC_638__.RAST.CDS.1818 or Paraclostridium_bifermentans_ATCC_638__.RAST.CDS.1956.
- 2-Methylprop-2-enoyl-CoA + Water => (S)-3-Hydroxyisobutyryl-CoA in the cytoplasm. 3-hydroxyacyl-CoA dehydratase (3-hydroxyisobutyryl-CoA) (EC 4.2.1.17), no gene assigned.
- Acetyl-ACP + proton + Malonyl-[acyl-carrier protein] => acyl carrier protein + Acetoacetyl-ACP + Carbon dioxide in the cytoplasm. beta-ketoacyl-ACP synthase (EC 2.3.1.41), encoded by Paraclostridium_bifermentans_ATCC_638__.RAST.CDS.2661 and Paraclostridium_bifermentans_ATCC_638__.RAST.CDS.2656.
- Acetoacetyl-ACP + proton + Nicotinamide adenine dinucleotide phosphate - reduced <=> (3R)-3-Hydroxyacyl-[acyl-carrier protein] + Nicotinamide adenine dinucleotide phosphate in the cytoplasm. 3-oxoacyl-[acyl-carrier-protein] reductase (n-C4:0) (EC 1.1.1.100), encoded by Paraclostridium_bifermentans_ATCC_638__.RAST.CDS.1956 or Paraclostridium_bifermentans_ATCC_638__.RAST.CDS.1818 or Paraclostridium_bifermentans_ATCC_638__.RAST.CDS.2658 or Paraclostridium_bifermentans_ATCC_638__.RAST.CDS.1817.